One subsystem of Generated by homology with MetaCyc database (JunGeng/Microbiota-D3), a genome-scale metabolic model of Streptococcus sp. C150: 6 reactions and 9 genes.

1. 1,2-diacylglycerol 3-alpha-glucosyltransferase;alpha-monoglucosyldiacylglycerol synthase, EC 2.4.1.337
   UDP-alpha-D-glucose + 1,2-Diacyl-sn-glycerol → 1,2-Diacyl-3-O-(alpha-D-glucopyranosyl)-sn-glycerol + H+ + UDP  (system)
   Genes: WP_008534055.1

2. polyisoprenyl-teichoic acid--peptidoglycan teichoic acid transferase
   1,2-Diacyl-3-O-(alpha-D-glucopyranosyl)-sn-glycerol + CPD-19330 → H+ + 3-O-{{[6-O-(choline-phospho)-N-acetyl-alpha-D-galactosaminyl]-(1->3)-[6-O-(choline-phospho)-N-acetyl-beta-D-galactosaminyl]-[6-O-(phosphoribitol)]-beta-D-glucosyl-(1->3)-2-acetamido-4-amino-2,4,6-trideoxy-beta-D-galactosyl}n-(1->3)-alpha-D-glucosyl}-1,2-diacylglycerol- + di-trans,octa-cis-undecaprenyl diphosphate  (system)
   Genes: WP_008534139.1 or WP_008534546.1 or WP_008535926.1

3. type IV teichoic acid flippase
   →
   Genes: WP_008534559.1

4. Rbo-P-Glc-AATGal-PP-undecaprenol N-acetyl-D-galactosamine transferase
   UDP-N-acetyl-alpha-D-galactosamine + (Rib-ol)-P-Glc-AATGal-PP-undecaprenol → GalNAc-(Rib-ol)-P-Glc-AATGal-PP-undecaprenol + H+ + UDP  (system)
   Genes: WP_008535100.1 or WP_008535417.1

5. D-alanine carrier protein:PG D-alanyltransferase
   D-Ala-DltC + L-1-PHOSPHATIDYL-GLYCEROL → 1-Phosphatidyl-2-O-D-Ala-Glycerol + ACP  (system)
   Genes: WP_008534836.1

6. D-alanine--[D-alanyl carrier protein] ligase;D-alanine--[D-alanine carrier protein] ligase, EC 6.2.1.54
   ATP + D-alanine + ACP → AMP + D-Ala-DltC + diphosphate  (system)
   Genes: WP_008534838.1

Genes: WP_008534836.1, WP_008534838.1, WP_008534055.1, WP_008534559.1, WP_008534139.1, WP_008534546.1, WP_008535926.1, WP_008535100.1, WP_008535417.1

Subsystem: type IV lipoteichoic acid biosynthesis (S. pneumoniae)